One subsystem of all_models_refined (auz107/DS_Lab), a genome-scale metabolic model of Cereibacter sphaeroides: 29 reactions.

reaction | equation | compartment | EC | gene rule | PMID
hypothetical protein/gamma-glutamylputrescine oxidase | H2O + Oxygen + gamma-L-Glutamylputrescine → NH3 + H2O2 + gamma-Glutamyl-gamma-aminobutyraldehyde | several | - | - | -
gamma-glutamyl-gamma-aminobutyraldehyde dehydrogenase | H2O + NAD + gamma-Glutamyl-gamma-aminobutyraldehyde ⇌ NADH + 2 H + gamma-Glutamyl-gamma-aminobutyrate | several | - | - | -
RXN1099 | H2O + gamma-Glutamyl-gamma-aminobutyrate → L-Glutamate + 4-Aminobutanoate | several | - | - | -
gamma-glutamyl kinase | ATP + L-Glutamate → ADP + L-Glutamyl5-phosphate | several | - | - | -
gamma-glutamyl phosphate reductase | NADP + Orthophosphate + L-Glutamate5-semialdehyde ⇌ NADPH + H + L-Glutamyl5-phosphate | several | - | - | -
bifunctional ornithine acetyltransferase/N-acetylglutamate synthase protein | L-Glutamate + N-Acetylornithine ⇌ L-Ornithine + N-Acetyl-L-glutamate | several | - | - | -
ornithine cyclodeaminase | L-Ornithine ⇌ NH3 + L-Proline | several | - | - | -
pyrroline-5-carboxylate reductase | NAD + L-Proline ⇌ NADH + 2 H + (S)-1-Pyrroline-5-carboxylate | several | - | - | -
putative proline racemase | L-Proline ⇌ D-Proline | several | - | - | -
arginase | H2O + L-Arginine ⇌ L-Ornithine + Urea | several | - | - | -
putative ornithine decarboxylase | L-Ornithine + H → CO2 + Putrescine | several | - | - | -
agmatinase | H2O + Agmatine ⇌ Urea + Putrescine | several | - | - | -
urease | H2O + 2 H + Urea → CO2 + 2 NH3 | several | - | - | -
RXN1343 | NADPH + H + Putrescine + L-Aspartate4-semialdehyde ⇌ H2O + NADP + Carboxyspermidine | several | - | - | -
putative carboxynorspermidine decarboxylase protein | H + Carboxyspermidine → CO2 + Spermidine | several | - | - | -
acetylornithine deacetylase | H2O + N-Acetylornithine ⇌ Acetate + L-Ornithine | several | - | - | -
acetylornithine deacetylase | H2O + N-Acetyl-L-citrulline ⇌ Acetate + L-Citrulline | several | - | - | -
argininosuccinate synthase | ATP + L-Aspartate + L-Citrulline ⇌ Diphosphate + AMP + H + N-(L-Arginino)succinate | several | - | - | -
argininosuccinate lyase | N-(L-Arginino)succinate ⇌ L-Arginine + Fumarate | several | - | - | -
L-arginine carboxy-lyase (agmatine-forming) | L-Arginine + H → CO2 + Agmatine | several | - | - | -
ornithine carbamoyltransferase | L-Ornithine + Carbamoylphosphate → Orthophosphate + H + L-Citrulline | several | - | - | -
acetylglutamate kinase | ATP + N-Acetyl-L-glutamate → ADP + N-Acetyl-L-glutamate5-phosphate | several | - | - | -
N-acetyl-gamma-glutamyl-phosphate reductase | NADP + Orthophosphate + N-Acetyl-L-glutamate5-semialdehyde ⇌ NADPH + H + N-Acetyl-L-glutamate5-phosphate | several | - | - | -
bifunctional ornithine acetyltransferase/N-acetylglutamate synthase protein | Acetyl-CoA + L-Glutamate → CoA + H + N-Acetyl-L-glutamate | several | - | - | -
acetylornithine transaminase | 2-Oxoglutarate + N-Acetylornithine ⇌ L-Glutamate + N-Acetyl-L-glutamate5-semialdehyde | several | - | - | -
acetylornithine transaminase | 2-Oxoglutarate + N-Succinyl-LL-2,6-diaminoheptanedioate ⇌ L-Glutamate + N-Succinyl-2-L-amino-6-oxoheptanedioate | several | - | - | -
pyrroline-5-carboxylate reductase | NAD + trans-4-Hydroxy-L-proline ⇌ NADH + 2 H + L-1-Pyrroline-3-hydroxy-5-carboxylate | several | - | - | -
RXN1355 | L-4-Hydroxyglutamatesemialdehyde → H2O + H + L-1-Pyrroline-3-hydroxy-5-carboxylate | several | - | - | -
RXN1356 | L-Glutamate5-semialdehyde → H2O + H + (S)-1-Pyrroline-5-carboxylate | several | - | - | -

Subsystem: Arginine and proline metabolism